# D-Amino acid metabolism - Streptomyces sp. JL2001
KEGG pathway stjl00470
Organism: Streptomyces sp. JL2001 (Prokaryotes > Bacteria > Actinomycetota > Streptomyces)
Genes are placed on KEGG's reference pathway by orthology. The organism may not use every step.
Only part of this genome's gene assignments is listed here.
Class: Metabolism > Metabolism of other amino acids

[Reactions]
D-Arginine => D-Ornithine. D-Arginine + H2O <=> D-Ornithine + Urea (R02458, EC 3.5.3.10). Catalysed by guanidinobutyrase / D-arginase: speB (ACE1OA_22125).
L-Alanine <=> D-Alanine (R00401, EC 5.1.1.1). Catalysed by alanine racemase: alr (ACE1OA_14140).
D-Glutamine => D-Glutamate. D-Glutamine + H2O <=> D-Glutamate + Ammonia (R01579, EC 3.5.1.2). Catalysed by phosphoribosylformylglycinamidine synthase subunit PurQ / glutaminase: purQ (ACE1OA_16480).
D-Glutamate => UDP-N-acetylmuramoyl-L-alanyl-D-glutamate. ATP + UDP-N-acetylmuramoyl-L-alanine + D-Glutamate <=> ADP + Orthophosphate + UDP-N-acetylmuramoyl-L-alanyl-D-glutamate (R02783, EC 6.3.2.9). Catalysed by UDP-N-acetylmuramoylalanine--D-glutamate ligase: murD (ACE1OA_25595).
LL-2,6-Diaminoheptanedioate <=> meso-2,6-Diaminoheptanedioate (R02735, EC 5.1.1.7). Catalysed by diaminopimelate epimerase: dapF (ACE1OA_08950).
